One subsystem of AGORA2 Staphylococcus aureus M1170, a genome-scale metabolic model of Staphylococcus aureus M1170, version 2.01: 6 reactions and 5 genes.

1. Dimethylallyltranstransferase, EC 2.5.1.1
   Dimethylallyl diphosphate + Isopentenyl diphosphate -> Geranyl diphosphate + Diphosphate  (cytosol)
   Genes: unknown gene and U5Y_RS15695 and unknown genes

2. Geranyltranstransferase, EC 2.5.1.10
   Geranyl diphosphate + Isopentenyl diphosphate -> Farnesyl diphosphate + Diphosphate  (cytosol)
   Genes: U5Y_RS15695 and unknown genes

3. farnesyl-diphosphate:farnesyl-diphosphate farnesyltransferase (4,4-diapophytoene forming)
   2 Farnesyl diphosphate -> Dehydrosqualene + 2 Diphosphate  (cytosol)
   Genes: U5Y_RS07380

4. Farnesyltranstransferase, EC 2.5.1.29
   Farnesyl diphosphate + Isopentenyl diphosphate -> 2-trans,6-trans,10-trans-geranylgeranyl diphosphate(3-) + Diphosphate  (cytosol)
   Genes: U5Y_RS15135 or U5Y_RS15145

5. Farnesyltranstransferase (Trans, Trans, Cis-Geranylgeranyl Diphosphate-Generating), EC 2.5.1.-
   Farnesyl diphosphate + Isopentenyl diphosphate -> Diphosphate + trans,trans,cis-Geranylgeranyl diphosphate  (cytosol)
   Genes: U5Y_RS14110

6. (R)-Mevalonate:NADP+ Oxidoreductase (Coa Acylating), EC 1.1.1.34
   CoA + (R)-mevalonate + 2 NADP+ <-> 2 H+ + Hydroxymethylglutaryl-CoA + 2 NADPH  (cytosol)

Subsystem: Cholesterol metabolism